One subsystem of AGORA2 Helicobacter pylori R32b, a genome-scale metabolic model of Helicobacter pylori R32b, version 2.01: 4 reactions and 1 gene.
Reactions are grouped by the subsystem they have in other AGORA2 strains.

reaction | equation | compartment | EC | gene rule | PMID
GD1b synthase | CMP-N-acetyl-beta-neuraminate(2-) + ganglioside GM1 <=> CMP + GD1b + proton | cytoplasm | - | OUG_RS08145 | -
GD2 synthase | N-Acetyl-D-galactosaminyl-1,4-beta-N-acetylneuraminyl-2,3-alpha-D- galactosyl-1,4-beta-D-glucosylceramide + CMP-N-acetyl-beta-neuraminate(2-) <=> CMP + GD2 + proton | cytoplasm | - | OUG_RS08145 | -
GQ1 synthase | CMP-N-acetyl-beta-neuraminate(2-) + GT1a <=> CMP + GQ1 + proton | cytoplasm | - | OUG_RS08145 | -
GT1b synthase | CMP-N-acetyl-beta-neuraminate(2-) + N-acetylneuraminosyl-D-galactosyl-N-acetyl-D-galactosaminyl-(N-acetylneuraminosyl)-D-galactosyl-D-glucosylceramide dianion <=> CMP + GT1b + proton | cytoplasm | - | OUG_RS08145 | -

Subsystem: O-glycan degradation